One subsystem of Lactobacillus sp. UMNPBX11 (Tjmoutinho/Lactobacillus), a genome-scale metabolic model of Lactobacillus sp. UMNPBX11: 6 reactions and 6 genes.
The model file names no subsystems; reactions are grouped by the subsystem or pathway that their identifiers have in BiGG, VMH, KEGG or MetaCyc, so a group may be only a fragment of its pathway.

- ATP + Thiamin ⇌ AMP + TPP + H+ in the cytosol. ATP:thiamine diphosphotransferase (EC 2.7.6.2), encoded by 2042036_._3_._peg_._1917.
- ATP + H+ + Thiamine phosphate ⇌ ADP + TPP in the cytosol. ATP:thiamin-phosphate phosphotransferase (EC 2.7.4.16), encoded by 2042036_._3_._peg_._27.
- H2O + Thiamin → H+ + Toxopyrimidine + 4-Methyl-5--2-hydroxyethyl-thiazole in the cytosol. Thiamin hydrolase (EC 3.5.99.2), encoded by 2042036_._3_._peg_._1721.
- ATP + Toxopyrimidine ⇌ ADP + H+ + 4-Amino-5-phosphomethyl-2-methylpyrimidine in the cytosol. ATP:4-amino-5-hydroxymethyl-2-methylpyrimidine 5-phosphotransferase (EC 2.7.1.49), encoded by 2042036_._3_._peg_._1327.
- ATP + H+ + 4-Amino-5-phosphomethyl-2-methylpyrimidine ⇌ ADP + 4-Amino-2-methyl-5-diphosphomethylpyrimidine in the cytosol. ATP:4-amino-2-methyl-5-phosphomethylpyrimidine phosphotransferase (EC 2.7.4.7), encoded by 2042036_._3_._peg_._1327.
- Pyruvate + H+ + Glyceraldehyde3-phosphate → CO2 + 1-deoxy-D-xylulose5-phosphate in the cytosol. 1-Deoxy-D-xylulose-5-phosphate pyruvate-lyase (carboxylating) (EC 2.2.1.7), encoded by 2042036_._3_._peg_._1010 or 2042036_._3_._peg_._1626.

Genes: 2042036_._3_._peg_._1327, 2042036_._3_._peg_._1917, 2042036_._3_._peg_._1721, 2042036_._3_._peg_._1010, 2042036_._3_._peg_._1626, 2042036_._3_._peg_._27

Subsystem: Thiamine metabolism